Peptide metabolism in Escherichia coli DEC12A
Subsystem of AGORA2 Escherichia coli DEC12A, a genome-scale metabolic model of Escherichia coli DEC12A, version 2.01. It holds 18 reactions and 10 genes.

1. Hydrolysis of L-alanyl-L-aspartate (ALAASP1c), EC 3.4.11.23
   L-alanyl-L-aspartate + H2O <-> L-alanine + L-aspartate  (cytosol)
   Genes: (WP_001018194.1 or BE86_RS23455) or BE86_RS01765 or BE86_RS11765 or BE86_RS19675 or BE86_RS22935 or BE86_RS20205 or (BE86_RS11130 or WP_000133579.1) or (BE86_RS24545 or BE86_RS20205)

2. Hydrolysis of L-alanyl-L-glutamine (ALAGLN1c), EC 3.4.11.23
   L-alanyl-L-glutamine + H2O <-> L-alanine + L-glutamine  (cytosol)
   Genes: (WP_001018194.1 or BE86_RS23455) or BE86_RS01765 or BE86_RS11765 or BE86_RS19675 or BE86_RS22935 or BE86_RS20205 or (WP_000133579.1 or BE86_RS11130) or (BE86_RS24545 or BE86_RS20205)

3. Hydrolysis of L-alanyl-L-glutamate (ALAGLU1c), EC 3.4.11.23
   L-alanyl-L-glutamate + H2O <-> L-alanine + L-glutamate  (cytosol)
   Genes: (WP_001018194.1 or BE86_RS23455) or BE86_RS01765 or BE86_RS11765 or BE86_RS19675 or BE86_RS22935 or BE86_RS20205 or (WP_000133579.1 or BE86_RS11130) or (BE86_RS24545 or BE86_RS20205)

4. Hydrolysis of L-alanylglycine (ALAGLY1c), EC 3.4.11.23
   L-alanylglycine + H2O <-> L-alanine + Glycine  (cytosol)
   Genes: (BE86_RS23455 or WP_001018194.1) or BE86_RS01765 or BE86_RS11765 or BE86_RS19675 or BE86_RS22935 or BE86_RS20205 or (WP_000133579.1 or BE86_RS11130) or (BE86_RS20205 or BE86_RS24545)

5. Hydrolysis of L-alanyl-L-histidine (ALAHIS1c), EC 3.4.11.23
   L-alanyl-L-histidine + H2O <-> L-alanine + L-histidine  (cytosol)
   Genes: (BE86_RS23455 or WP_001018194.1) or BE86_RS01765 or BE86_RS11765 or BE86_RS19675 or BE86_RS22935 or BE86_RS20205 or (BE86_RS11130 or WP_000133579.1) or (BE86_RS20205 or BE86_RS24545)

6. Hydrolysis of L-alanyl-L-leucine (ALALEU1c), EC 3.4.11.23
   L-alanyl-L-leucine + H2O <-> L-alanine + L-leucine  (cytosol)
   Genes: (BE86_RS23455 or WP_001018194.1) or BE86_RS01765 or BE86_RS11765 or BE86_RS19675 or BE86_RS22935 or BE86_RS20205 or (WP_000133579.1 or BE86_RS11130) or (BE86_RS20205 or BE86_RS24545)

7. Hydrolysis of L-alanyl-L-threonine (ALATHR1c), EC 3.4.11.23
   L-alanyl-L-threonine + H2O <-> L-alanine + L-threonine  (cytosol)
   Genes: (WP_001018194.1 or BE86_RS23455) or BE86_RS01765 or BE86_RS11765 or BE86_RS19675 or BE86_RS22935 or BE86_RS20205 or (BE86_RS11130 or WP_000133579.1) or (BE86_RS20205 or BE86_RS24545)

8. Hydrolysis of L-methionyl-L-alanine (METALA1c), EC 3.4.11.23
   H2O + L-methionyl-L-alanine <-> L-alanine + L-methionine  (cytosol)
   Genes: (BE86_RS23455 or WP_001018194.1) or BE86_RS01765 or BE86_RS11765 or BE86_RS19675 or BE86_RS22935 or BE86_RS20205 or (WP_000133579.1 or BE86_RS11130) or (BE86_RS20205 or BE86_RS24545)

9. Hydrolysis of Glycyl-L-methionine (GLYMET1c), EC 3.4.11.23
   Glycyl-L-methionine + H2O <-> Glycine + L-methionine  (cytosol)
   Genes: (BE86_RS23455 or WP_001018194.1) or BE86_RS01765 or BE86_RS11765 or BE86_RS19675 or BE86_RS22935 or BE86_RS20205 or (WP_000133579.1 or BE86_RS11130) or (BE86_RS24545 or BE86_RS20205)

10. Hydrolysis of Glycyl-L-asparagine (GLYASN1c), EC 3.4.11.23
   Glycyl-L-asparagine + H2O <-> L-asparagine + Glycine  (cytosol)
   Genes: (WP_001018194.1 or BE86_RS23455) or BE86_RS01765 or BE86_RS11765 or BE86_RS19675 or BE86_RS22935 or BE86_RS20205 or (BE86_RS11130 or WP_000133579.1) or (BE86_RS20205 or BE86_RS24545)

11. Hydrolysis of Glycyl-L-aspartate (GLYASP1c), EC 3.4.11.23
   Glycyl-L-aspartate + H2O <-> L-aspartate + Glycine  (cytosol)
   Genes: (WP_001018194.1 or BE86_RS23455) or BE86_RS01765 or BE86_RS11765 or BE86_RS19675 or BE86_RS22935 or BE86_RS20205 or (WP_000133579.1 or BE86_RS11130) or (BE86_RS20205 or BE86_RS24545)

12. Hydrolysis of Glycyl-L-glutamine (GLYGLN1c), EC 3.4.11.23
   Glycyl-L-glutamine + H2O <-> L-glutamine + Glycine  (cytosol)
   Genes: (BE86_RS23455 or WP_001018194.1) or BE86_RS01765 or BE86_RS11765 or BE86_RS19675 or BE86_RS22935 or BE86_RS20205 or (BE86_RS11130 or WP_000133579.1) or (BE86_RS20205 or BE86_RS24545)

13. Hydrolysis of Glycyl-L-glutamate (GLYGLU1c), EC 3.4.11.23
   Glycyl-L-glutamate + H2O <-> L-glutamate + Glycine  (cytosol)
   Genes: (WP_001018194.1 or BE86_RS23455) or BE86_RS01765 or BE86_RS11765 or BE86_RS19675 or BE86_RS22935 or BE86_RS20205 or (BE86_RS11130 or WP_000133579.1) or (BE86_RS20205 or BE86_RS24545)

14. Hydrolysis of Glycylleucine (GLYLEUHYDROc), EC 3.4.11.2
   Glycylleucine + H2O <-> Glycine + L-leucine  (cytosol)
   Genes: (WP_001018194.1 or BE86_RS23455) or BE86_RS01765 or BE86_RS11765 or BE86_RS19675 or BE86_RS22935 or BE86_RS20205 or (WP_000133579.1 or BE86_RS11130) or (BE86_RS24545 or BE86_RS20205)

15. Hydrolysis of Glycylphenylalanine (GLYPHEHYc), EC 3.4.11.2
   Glycylphenylalanine + H2O <-> Glycine + L-phenylalanine  (cytosol)
   Genes: (BE86_RS23455 or WP_001018194.1) or BE86_RS01765 or BE86_RS11765 or BE86_RS19675 or BE86_RS22935 or BE86_RS20205 or (BE86_RS11130 or WP_000133579.1) or (BE86_RS20205 or BE86_RS24545)

16. Hydrolysis of Prolylglycine (GLYPROPRO1c), EC 3.4.13.18
   Glycylproline + H2O <-> Glycine + L-proline  (cytosol)
   Genes: (BE86_RS23455 or WP_001018194.1) or BE86_RS01765 or BE86_RS11765 or BE86_RS19675 or BE86_RS22935 or BE86_RS20205 or (BE86_RS11130 or WP_000133579.1) or (BE86_RS24545 or BE86_RS20205)

17. Hydrolysis of Glycyl-L-tyrosine (GLYTYR1c), EC 3.4.11.23
   Glycyl-L-tyrosine + H2O <-> Glycine + L-tyrosine  (cytosol)
   Genes: (BE86_RS23455 or WP_001018194.1) or BE86_RS01765 or BE86_RS11765 or BE86_RS19675 or BE86_RS22935 or BE86_RS20205 or (BE86_RS11130 or WP_000133579.1) or (BE86_RS20205 or BE86_RS24545)

18. Gly-Cys aminopeptidase (AMPTASEGC)
   Gly-Cys + H2O -> L-cysteine + Glycine  (cytosol)
   Genes: (WP_001018194.1 or BE86_RS23455) or BE86_RS01765 or BE86_RS11765 or BE86_RS19675 or BE86_RS22935 or BE86_RS20205 or (BE86_RS11130 or WP_000133579.1) or (BE86_RS20205 or BE86_RS24545)